Pathway: Carbon metabolism - Cedecea lapagei
KEGG pathway clap01200
Organism: Cedecea lapagei (Prokaryotes > Bacteria > Enterobacteria > Cedecea)
Projected from a reference pathway through KEGG orthologs, so not all of it need apply to this organism.
Class: Pathway map

Carbon metabolism is the most basic aspect of life. This map presents an overall view of central carbon metabolism, where the number of carbons is shown for each compound denoted by a circle, excluding a cofactor (CoA, CoM, THF, or THMPT) that is replaced by an asterisk. The map contains carbon utilization pathways of glycolysis (map00010), pentose phosphate pathway (map00030), and citrate cycle (map00020), and six known carbon fixation pathways (map00710 and map00720) as well as some pathways of methane metabolism (map00680). The six carbon fixation pathways are: (1) reductive pentose phosphate cycle (Calvin cycle) in plants and cyanobacteria that perform oxygenic photosynthesis, (2) reductive citrate cycle in photosynthetic green sulfur bacteria and some chemolithoautotrophs, (3) 3-hydroxypropionate bi-cycle in photosynthetic green nonsulfur bacteria, two variants of 4-hydroxybutyrate pathways in Crenarchaeota called (4) hydroxypropionate-hydroxybutyrate cycle and (5) dicarboxylate-hydroxybutyrate cycle, and (6) reductive acetyl-CoA pathway in methanogenic bacteria.

Pentose phosphate pathway (Pentose phosphate cycle) (module M00004, complete in this genome)
1) beta-D-Glucose 6-phosphate => D-Glucono-1,5-lactone 6-phosphate. beta-D-Glucose 6-phosphate + NADP+ <=> D-Glucono-1,5-lactone 6-phosphate + NADPH + H+ (R02736, EC 1.1.1.363, 1.1.1.49). Catalysed by glucose-6-phosphate 1-dehydrogenase: zwf (NCTC11466_01775). Alternatively: beta-D-Glucose 6-phosphate + NAD+ <=> D-Glucono-1,5-lactone 6-phosphate + NADH + H+ (R10907, EC 1.1.1.363). Catalysed by glucose-6-phosphate 1-dehydrogenase: zwf.
2) D-Glucono-1,5-lactone 6-phosphate => 6-Phospho-D-gluconate. D-Glucono-1,5-lactone 6-phosphate + H2O <=> 6-Phospho-D-gluconate (R02035, EC 3.1.1.31). Catalysed by 6-phosphogluconolactonase: pgl (NCTC11466_03206), NCTC11466_04130.
3) 6-Phospho-D-gluconate => D-Ribulose 5-phosphate. 6-Phospho-D-gluconate + NADP+ <=> D-Ribulose 5-phosphate + CO2 + NADPH + H+ (R01528, EC 1.1.1.44). Catalysed by 6-phosphogluconate dehydrogenase: gnd (NCTC11466_01526). Alternatively: 6-Phospho-D-gluconate + NAD+ <=> D-Ribulose 5-phosphate + CO2 + NADH + H+ (R10221, EC 1.1.1.343). Catalysed by 6-phosphogluconate dehydrogenase: gnd.
4) D-Ribulose 5-phosphate <=> D-Xylulose 5-phosphate (R01529, EC 5.1.3.1). Catalysed by ribulose-phosphate 3-epimerase: rpe (NCTC11466_00178).
5) From the product of step 3: D-Ribulose 5-phosphate <=> D-Ribose 5-phosphate. D-Ribose 5-phosphate <=> D-Ribulose 5-phosphate (R01056, EC 5.3.1.6). Catalysed by ribose 5-phosphate isomerase A: rpiA (NCTC11466_00609); ribose 5-phosphate isomerase B: rpiB_1 (NCTC11466_04031), rpiB_2 (NCTC11466_04234).
6) D-Ribose 5-phosphate + D-Xylulose 5-phosphate <=> Sedoheptulose 7-phosphate + D-Glyceraldehyde 3-phosphate. Sedoheptulose 7-phosphate + D-Glyceraldehyde 3-phosphate <=> D-Ribose 5-phosphate + D-Xylulose 5-phosphate (R01641, EC 2.2.1.1). Catalysed by transketolase: tktA_1 (NCTC11466_00601), tktB (NCTC11466_01158), tktA_2 (NCTC11466_01294), dxs_1 (NCTC11466_01295).
7) Sedoheptulose 7-phosphate + D-Glyceraldehyde 3-phosphate <=> D-Erythrose 4-phosphate + D-Fructose 6-phosphate (R08575, EC 2.2.1.2). Catalysed by transaldolase: talA (NCTC11466_01159), talB (NCTC11466_03901).
8) D-Erythrose 4-phosphate + D-Xylulose 5-phosphate <=> D-Fructose 6-phosphate + D-Glyceraldehyde 3-phosphate. D-Fructose 6-phosphate + D-Glyceraldehyde 3-phosphate <=> D-Erythrose 4-phosphate + D-Xylulose 5-phosphate (R01067, EC 2.2.1.1). Catalysed by transketolase: tktA_1, tktB, tktA_2, dxs_1.
9) D-Fructose 6-phosphate <=> alpha-D-Glucose 6-phosphate. alpha-D-Glucose 6-phosphate <=> D-Fructose 6-phosphate (R13199, EC 5.3.1.9). Catalysed by glucose-6-phosphate isomerase: pgi (NCTC11466_04315); glucose-6-phosphate isomerase, archaeal: NCTC11466_03884, NCTC11466_03885.
10) alpha-D-Glucose 6-phosphate <=> beta-D-Glucose 6-phosphate (R02739, EC 5.3.1.9). Catalysed by glucose-6-phosphate isomerase: pgi; glucose-6-phosphate isomerase, archaeal: NCTC11466_03884, NCTC11466_03885.

Glycolysis (Embden-Meyerhof pathway), glucose => pyruvate (module M00001, complete in this genome)
1) alpha-D-Glucose => alpha-D-Glucose 6-phosphate. ATP + alpha-D-Glucose <=> ADP + alpha-D-Glucose 6-phosphate (R01786, EC 2.7.1.2). Catalysed by glucokinase: glk (NCTC11466_01208).
2) alpha-D-Glucose 6-phosphate <=> D-Fructose 6-phosphate. Reaction R13199 (pgi, NCTC11466_03884, NCTC11466_03885), as in step 9 of module M00004.
3) D-Fructose 6-phosphate => D-Fructose 1,6-bisphosphate. ATP + D-Fructose 6-phosphate <=> ADP + D-Fructose 1,6-bisphosphate (R00756, EC 2.7.1.11). Catalysed by 6-phosphofructokinase 1: pfkA (NCTC11466_04509); 6-phosphofructokinase 2: pfkB (NCTC11466_02653).
4) D-Fructose 1,6-bisphosphate <=> Glycerone phosphate + D-Glyceraldehyde 3-phosphate (R01068, EC 4.1.2.13). Catalysed by fructose-bisphosphate aldolase, class II: fbaA (NCTC11466_00604); fructose-bisphosphate aldolase, class I: fbaB (NCTC11466_01467).
5) Glycerone phosphate <=> D-Glyceraldehyde 3-phosphate. D-Glyceraldehyde 3-phosphate <=> Glycerone phosphate (R01015, EC 5.3.1.1). Catalysed by triosephosphate isomerase (TIM): tpiA (NCTC11466_04502).
6) D-Glyceraldehyde 3-phosphate <=> 3-Phospho-D-glyceroyl phosphate. D-Glyceraldehyde 3-phosphate + Orthophosphate + NAD+ <=> 3-Phospho-D-glyceroyl phosphate + NADH + H+ (R01061, EC 1.2.1.12). Catalysed by glyceraldehyde 3-phosphate dehydrogenase (phosphorylating): gap1 (NCTC11466_02020), gapA (NCTC11466_02689).
7) 3-Phospho-D-glyceroyl phosphate <=> 3-Phospho-D-glycerate. ATP + 3-Phospho-D-glycerate <=> ADP + 3-Phospho-D-glyceroyl phosphate (R01512, EC 2.7.2.3). Catalysed by phosphoglycerate kinase: pgk (NCTC11466_00603).
8) 3-Phospho-D-glycerate <=> 2-Phospho-D-glycerate. 2-Phospho-D-glycerate <=> 3-Phospho-D-glycerate (R01518, EC 5.4.2.11, 5.4.2.12). Catalysed by 2,3-bisphosphoglycerate-dependent phosphoglycerate mutase: gpmA_2 (NCTC11466_03218); 2,3-bisphosphoglycerate-independent phosphoglycerate mutase: gpmI (NCTC11466_04520); 2,3-bisphosphoglycerate-dependent phosphoglycerate mutase: gpmA_1 (NCTC11466_00831), cobC (NCTC11466_03918).
9) 2-Phospho-D-glycerate <=> Phosphoenolpyruvate. 2-Phospho-D-glycerate <=> Phosphoenolpyruvate + H2O (R00658, EC 4.2.1.11). Catalysed by enolase 1/2/3: eno (NCTC11466_00725).
10) Phosphoenolpyruvate => Pyruvate. ATP + Pyruvate <=> ADP + Phosphoenolpyruvate (R00200, EC 2.7.1.40). Catalysed by pyruvate kinase: pykA (NCTC11466_01773), pykF (NCTC11466_02607).

Citrate cycle (TCA cycle, Krebs cycle) (module M00009, complete in this genome)
1) Acetyl-CoA + Oxaloacetate <=> Citrate. Citrate + CoA <=> Acetyl-CoA + H2O + Oxaloacetate (R00351, EC 2.3.3.1). Catalysed by citrate synthase: gltA (NCTC11466_03254).
2) Citrate => Isocitrate. Citrate <=> cis-Aconitate + H2O (R01325, EC 4.2.1.3). Catalysed by aconitate hydratase 2 / 2-methylisocitrate dehydratase: acnB (NCTC11466_03803); aconitate hydratase A / 2-methylisocitrate dehydratase: acnA (NCTC11466_01902). Then: Isocitrate <=> cis-Aconitate + H2O (R01900, EC 4.2.1.3). Catalysed by aconitate hydratase 2 / 2-methylisocitrate dehydratase: acnB; aconitate hydratase A / 2-methylisocitrate dehydratase: acnA. Alternatively: Citrate <=> Isocitrate (R01324, EC 4.2.1.3). Catalysed by aconitate hydratase 2 / 2-methylisocitrate dehydratase: acnB; aconitate hydratase A / 2-methylisocitrate dehydratase: acnA.
3) Isocitrate => 2-Oxoglutarate. Isocitrate + NADP+ <=> Oxalosuccinate + NADPH + H+ (R01899, EC 1.1.1.42). Catalysed by isocitrate dehydrogenase: icd (NCTC11466_02748). Then: Oxalosuccinate <=> 2-Oxoglutarate + CO2 (R00268, EC 1.1.1.42). Catalysed by isocitrate dehydrogenase: icd. Alternatively: Isocitrate + NADP+ <=> 2-Oxoglutarate + CO2 + NADPH + H+ (R00267, EC 1.1.1.42). Catalysed by isocitrate dehydrogenase: icd.
4) 2-Oxoglutarate + Enzyme N6-(lipoyl)lysine => [Dihydrolipoyllysine-residue succinyltransferase] S-succinyldihydrolipoyllysine. 2-Oxoglutarate + Thiamin diphosphate <=> 3-Carboxy-1-hydroxypropyl-ThPP + CO2 (R00621, EC 1.2.4.2). Catalysed by 2-oxoglutarate dehydrogenase E1 component: sucA (NCTC11466_03249). Then: 3-Carboxy-1-hydroxypropyl-ThPP + Enzyme N6-(lipoyl)lysine <=> [Dihydrolipoyllysine-residue succinyltransferase] S-succinyldihydrolipoyllysine + Thiamin diphosphate (R03316, EC 1.2.4.2). Catalysed by 2-oxoglutarate dehydrogenase E1 component: sucA. Alternatively: 2-Oxoglutarate + Enzyme N6-(lipoyl)lysine <=> [Dihydrolipoyllysine-residue succinyltransferase] S-succinyldihydrolipoyllysine + CO2 (R01700, EC 1.2.4.2). Catalysed by 2-oxoglutarate dehydrogenase E1 component: sucA.
5) [Dihydrolipoyllysine-residue succinyltransferase] S-succinyldihydrolipoyllysine => Succinyl-CoA + Enzyme N6-(dihydrolipoyl)lysine. Succinyl-CoA + Enzyme N6-(dihydrolipoyl)lysine <=> CoA + [Dihydrolipoyllysine-residue succinyltransferase] S-succinyldihydrolipoyllysine (R02570, EC 2.3.1.61). Catalysed by 2-oxoglutarate dehydrogenase E2 component (dihydrolipoamide succinyltransferase): sucB (NCTC11466_03248).
6) Enzyme N6-(dihydrolipoyl)lysine => Enzyme N6-(lipoyl)lysine. Enzyme N6-(dihydrolipoyl)lysine + NAD+ <=> Enzyme N6-(lipoyl)lysine + NADH + H+ (R07618, EC 1.8.1.4). Catalysed by dihydrolipoyl dehydrogenase: lpdA (NCTC11466_03805).
7) Succinyl-CoA <=> Succinate. ATP + Succinate + CoA <=> ADP + Orthophosphate + Succinyl-CoA (R00405, EC 6.2.1.5). Catalysed by succinyl-CoA synthetase alpha subunit: sucD (NCTC11466_03246); succinyl-CoA synthetase beta subunit: sucC (NCTC11466_03247).
8) Succinate <=> Fumarate. Quinone + Succinate <=> Hydroquinone + Fumarate (R02164, EC 1.3.5.1). Catalysed by succinate dehydrogenase flavoprotein subunit: sdhA (NCTC11466_03251); succinate dehydrogenase iron-sulfur subunit: sdhB (NCTC11466_03250); succinate dehydrogenase cytochrome b subunit: sdhC (NCTC11466_03253); succinate dehydrogenase membrane anchor subunit: sdhD (NCTC11466_03252); succinate dehydrogenase flavoprotein subunit: frdA (NCTC11466_04156); succinate dehydrogenase iron-sulfur subunit: frdB (NCTC11466_04157); succinate dehydrogenase subunit C: frdC (NCTC11466_04158); succinate dehydrogenase subunit D: frdD (NCTC11466_04159).
9) Fumarate <=> (S)-Malate. (S)-Malate <=> Fumarate + H2O (R01082, EC 4.2.1.2). Catalysed by fumarate hydratase, class I: fumA_1 (NCTC11466_02538), fumA_2 (NCTC11466_03609); fumarate hydratase, class II: fumC (NCTC11466_02537).
10) (S)-Malate => Oxaloacetate. (S)-Malate + NAD+ <=> Oxaloacetate + NADH + H+ (R00342, EC 1.1.1.37). Catalysed by malate dehydrogenase: mdh (NCTC11466_00310). Alternatively: (S)-Malate + Quinone <=> Oxaloacetate + Hydroquinone (R00361, EC 1.1.5.4). Catalysed by malate dehydrogenase (quinone): mqo (NCTC11466_02022).

Glyoxylate cycle (module M00012, complete in this genome)
1) Acetyl-CoA + Oxaloacetate <=> Citrate. Reaction R00351 (gltA), as in step 1 of module M00009.
2) Citrate => cis-Aconitate. Reaction R01325 (acnB, acnA), as in step 2 of module M00009.
3) cis-Aconitate => Isocitrate. Reaction R01900 (acnB, acnA), as in step 2 of module M00009.
4) Isocitrate => Glyoxylate. Isocitrate <=> Succinate + Glyoxylate (R00479, EC 4.1.3.1). Catalysed by isocitrate/methylisocitrate lyase: aceA (NCTC11466_04327).
5) Acetyl-CoA + Glyoxylate <=> (S)-Malate. (S)-Malate + CoA <=> Acetyl-CoA + H2O + Glyoxylate (R00472, EC 2.3.3.9). Catalysed by malate synthase: aceB (NCTC11466_04328).
6) (S)-Malate <=> Oxaloacetate. Reaction R00342 (mdh), as in step 10 of module M00009.

Entner-Doudoroff pathway, glucose-6P => glyceraldehyde-3P + pyruvate (module M00008, complete in this genome)
1) beta-D-Glucose 6-phosphate => D-Glucono-1,5-lactone 6-phosphate. Reaction R02736 (zwf), as in step 1 of module M00004.
2) D-Glucono-1,5-lactone 6-phosphate => 6-Phospho-D-gluconate. Reaction R02035 (pgl, NCTC11466_04130), as in step 2 of module M00004.
3) 6-Phospho-D-gluconate => 2-Dehydro-3-deoxy-6-phospho-D-gluconate. 6-Phospho-D-gluconate <=> 2-Dehydro-3-deoxy-6-phospho-D-gluconate + H2O (R02036, EC 4.2.1.12). Catalysed by phosphogluconate dehydratase: ilvD_1 (NCTC11466_01776).
4) 2-Dehydro-3-deoxy-6-phospho-D-gluconate <=> D-Glyceraldehyde 3-phosphate + Pyruvate (R05605, EC 4.1.2.14). Catalysed by 2-dehydro-3-deoxyphosphogluconate aldolase / (4S)-4-hydroxy-2-oxoglutarate aldolase: eda (NCTC11466_01777).

Glycine cleavage system (module M00621, complete in this genome)
1) Glycine + Lipoylprotein <=> [Protein]-S8-aminomethyldihydrolipoyllysine + CO2 (R03425, EC 1.4.4.2). Catalysed by glycine cleavage system P protein (glycine dehydrogenase): gcvP (NCTC11466_00620).
2) [Protein]-S8-aminomethyldihydrolipoyllysine + Tetrahydrofolate <=> Dihydrolipoylprotein + 5,10-Methylenetetrahydrofolate + Ammonia (R04125, EC 2.1.2.10). Catalysed by glycine cleavage system T protein (aminomethyltransferase): gcvT (NCTC11466_00618).
3) Dihydrolipoylprotein => Lipoylprotein. Dihydrolipoylprotein + NAD+ <=> Lipoylprotein + NADH + H+ (R03815, EC 1.8.1.4). Catalysed by dihydrolipoyl dehydrogenase: lpdA.
4) From the substrate of step 2: Glycine + Tetrahydrofolate => Ammonia + 5,10-Methylenetetrahydrofolate. Glycine + Tetrahydrofolate + NAD+ <=> 5,10-Methylenetetrahydrofolate + Ammonia + CO2 + NADH + H+ (R01221, EC 1.4.1.27). Catalysed by glycine cleavage system P protein (glycine dehydrogenase): gcvP; dihydrolipoyl dehydrogenase: lpdA; glycine cleavage system T protein (aminomethyltransferase): gcvT; glycine cleavage system H protein: gcvH (NCTC11466_00619).

Serine biosynthesis, glycerate-3P => serine (module M00020, complete in this genome)
1) 3-Phospho-D-glycerate => 3-Phosphonooxypyruvate. 3-Phospho-D-glycerate + NAD+ <=> 3-Phosphonooxypyruvate + NADH + H+ (R01513, EC 1.1.1.95). Catalysed by D-3-phosphoglycerate dehydrogenase / 2-oxoglutarate reductase: serA (NCTC11466_00610), hprA (NCTC11466_02916).
2) 3-Phosphonooxypyruvate => O-Phospho-L-serine. O-Phospho-L-serine + 2-Oxoglutarate <=> 3-Phosphonooxypyruvate + L-Glutamate (R04173, EC 2.6.1.52). Catalysed by phosphoserine aminotransferase: serC (NCTC11466_03036).
3) O-Phospho-L-serine => L-Serine. O-Phospho-L-serine + H2O <=> L-Serine + Orthophosphate (R00582, EC 3.1.3.3). Catalysed by phosphoserine phosphatase: serB (NCTC11466_03925).

Pyruvate oxidation, pyruvate => acetyl-CoA (module M00307, complete in this genome)
1) Pyruvate + Thiamin diphosphate => 2-(alpha-Hydroxyethyl)thiamine diphosphate. Pyruvate + Thiamin diphosphate <=> 2-(alpha-Hydroxyethyl)thiamine diphosphate + CO2 (R00014, EC 1.2.4.1). Catalysed by pyruvate dehydrogenase E1 component: aceE (NCTC11466_03807).
2) 2-(alpha-Hydroxyethyl)thiamine diphosphate + Enzyme N6-(lipoyl)lysine <=> [Dihydrolipoyllysine-residue acetyltransferase] S-acetyldihydrolipoyllysine + Thiamin diphosphate (R03270, EC 1.2.4.1). Catalysed by pyruvate dehydrogenase E1 component: aceE.
3) [Dihydrolipoyllysine-residue acetyltransferase] S-acetyldihydrolipoyllysine => Acetyl-CoA + Enzyme N6-(dihydrolipoyl)lysine. Acetyl-CoA + Enzyme N6-(dihydrolipoyl)lysine <=> CoA + [Dihydrolipoyllysine-residue acetyltransferase] S-acetyldihydrolipoyllysine (R02569, EC 2.3.1.12). Catalysed by pyruvate dehydrogenase E2 component (dihydrolipoyllysine-residue acetyltransferase): aceF (NCTC11466_03806).
* Alternative to steps 1-3: Pyruvate => Acetyl-CoA. Pyruvate + CoA + NAD+ <=> Acetyl-CoA + CO2 + NADH + H+ (R00209, EC 1.2.1.104). Catalysed by pyruvate dehydrogenase E1 component: aceE; dihydrolipoyl dehydrogenase: lpdA; pyruvate dehydrogenase E2 component (dihydrolipoyllysine-residue acetyltransferase): aceF. Alternatively: 2 Reduced ferredoxin + Acetyl-CoA + CO2 + 2 H+ <=> 2 Oxidized ferredoxin + Pyruvate + CoA (R01196, EC 1.2.7.1). Catalysed by pyruvate-ferredoxin/flavodoxin oxidoreductase: porA (NCTC11466_02149). Alternatively: Pyruvate + CoA + Oxidized flavodoxin <=> Acetyl-CoA + CO2 + Reduced flavodoxin (R10866, EC 1.2.8.1). Catalysed by pyruvate-ferredoxin/flavodoxin oxidoreductase: porA.
4) Enzyme N6-(dihydrolipoyl)lysine => Enzyme N6-(lipoyl)lysine. Reaction R07618 (lpdA), as in step 6 of module M00009.

Cysteine biosynthesis, serine => cysteine (module M00021, complete in this genome)
1) L-Serine => O-Acetyl-L-serine. L-Serine + Acetyl-CoA <=> O-Acetyl-L-serine + CoA (R00586, EC 2.3.1.30). Catalysed by serine O-acetyltransferase: cysE_3 (NCTC11466_04515).
2) O-Acetyl-L-serine + Hydrogen sulfide => L-Cysteine. O-Acetyl-L-serine + Hydrogen sulfide <=> L-Cysteine + Acetate (R00897, EC 2.5.1.47). Catalysed by cysteine synthase: cysK_1 (NCTC11466_01177), cysK_2 (NCTC11466_03422).

Phosphate acetyltransferase-acetate kinase pathway, acetyl-CoA => acetate (module M00579, complete in this genome)
1) Acetyl-CoA <=> Acetyl phosphate. Acetyl-CoA + Orthophosphate <=> CoA + Acetyl phosphate (R00230, EC 2.3.1.8). Catalysed by phosphate acetyltransferase: pta (NCTC11466_01296).
2) Acetyl phosphate <=> Acetate. ATP + Acetate <=> ADP + Acetyl phosphate (R00315, EC 2.7.2.1). Catalysed by acetate kinase: ackA (NCTC11466_01297).

Reductive pentose phosphate cycle (Calvin cycle) (module M00165, partly present)
1) CO2 + D-Ribulose 1,5-bisphosphate => 3-Phospho-D-glycerate. Reaction R00024. No gene is listed for this step.
2) 3-Phospho-D-glycerate <=> 3-Phospho-D-glyceroyl phosphate. Reaction R01512 (pgk), as in step 7 of module M00001.
3) 3-Phospho-D-glyceroyl phosphate <=> D-Glyceraldehyde 3-phosphate. Reaction R01061 (gap1, gapA), as in step 6 of module M00001.
4) D-Glyceraldehyde 3-phosphate <=> Glycerone phosphate. Reaction R01015 (tpiA), as in step 5 of module M00001.
5) D-Glyceraldehyde 3-phosphate + Glycerone phosphate <=> D-Fructose 1,6-bisphosphate. Reaction R01068 (fbaA, fbaB), as in step 4 of module M00001.
6) D-Fructose 1,6-bisphosphate => D-Fructose 6-phosphate. D-Fructose 1,6-bisphosphate + H2O <=> D-Fructose 6-phosphate + Orthophosphate (R00762, EC 3.1.3.11). Catalysed by fructose-1,6-bisphosphatase II: glpX (NCTC11466_04498); fructose-1,6-bisphosphatase I: fbp (NCTC11466_04051).
7) D-Fructose 6-phosphate + D-Glyceraldehyde 3-phosphate <=> D-Erythrose 4-phosphate + D-Xylulose 5-phosphate. Reaction R01067 (tktA_1, tktB, tktA_2, dxs_1), as in step 8 of module M00004.
8) D-Erythrose 4-phosphate + Glycerone phosphate => Sedoheptulose 1,7-bisphosphate. Sedoheptulose 1,7-bisphosphate <=> Glycerone phosphate + D-Erythrose 4-phosphate (R01829, EC 4.1.2.13). Catalysed by fructose-bisphosphate aldolase, class II: fbaA; fructose-bisphosphate aldolase, class I: fbaB.
9) From the product of step 7: D-Erythrose 4-phosphate + D-Fructose 6-phosphate <=> Sedoheptulose 7-phosphate + D-Glyceraldehyde 3-phosphate. Reaction R08575 (talA, talB), as in step 7 of module M00004.
10) From the product of step 8: Sedoheptulose 1,7-bisphosphate => Sedoheptulose 7-phosphate. Reaction R01845. No gene is listed for this step.
11) Sedoheptulose 7-phosphate + D-Glyceraldehyde 3-phosphate <=> D-Ribose 5-phosphate + D-Xylulose 5-phosphate. Reaction R01641 (tktA_1, tktB, tktA_2, dxs_1), as in step 6 of module M00004.
12) D-Ribose 5-phosphate <=> D-Ribulose 5-phosphate. Reaction R01056 (rpiA, rpiB_1, rpiB_2), as in step 5 of module M00004.
13) From the product of step 11: D-Xylulose 5-phosphate <=> D-Ribulose 5-phosphate. Reaction R01529 (rpe), as in step 4 of module M00004.
14) D-Ribulose 5-phosphate => D-Ribulose 1,5-bisphosphate. ATP + D-Ribulose 5-phosphate <=> ADP + D-Ribulose 1,5-bisphosphate (R01523, EC 2.7.1.19). Catalysed by phosphoribulokinase: cfxP (NCTC11466_00203).

Reductive citrate cycle (Arnon-Buchanan cycle) (module M00173, partly present)
1) Acetyl-CoA <=> Pyruvate. Reaction R01196 (porA), as in the alternative to steps 1-3 of module M00307. Alternatively: Reaction R10866 (porA), as in the alternative to steps 1-3 of module M00307.
2) Pyruvate => Phosphoenolpyruvate. ATP + Pyruvate + H2O <=> AMP + Phosphoenolpyruvate + Orthophosphate (R00199, EC 2.7.9.2). Catalysed by pyruvate, water dikinase: ppsA (NCTC11466_02624).
3) Phosphoenolpyruvate => Oxaloacetate. Orthophosphate + Oxaloacetate <=> H2O + Phosphoenolpyruvate + CO2 (R00345, EC 4.1.1.31). Catalysed by phosphoenolpyruvate carboxylase: ppc (NCTC11466_04481).
4) Oxaloacetate <=> (S)-Malate. Reaction R00342 (mdh), as in step 10 of module M00009.
5) (S)-Malate <=> Fumarate. Reaction R01082 (fumA_1, fumA_2, fumC), as in step 9 of module M00009.
6) Fumarate <=> Succinate. Reaction R02164 (sdhA, sdhB, sdhC, sdhD, frdA, frdB, frdC, frdD), as in step 8 of module M00009.
7) Succinate <=> Succinyl-CoA. Reaction R00405 (sucD, sucC), as in step 7 of module M00009.
8) Succinyl-CoA <=> 2-Oxoglutarate. Reaction R01197. No gene is listed for this step.
9) 2-Oxoglutarate <=> Isocitrate. Reaction R00267 (icd), as in step 3 of module M00009.
10) Isocitrate => cis-Aconitate. Reaction R01900 (acnB, acnA), as in step 2 of module M00009.
11) cis-Aconitate => Citrate. Reaction R01325 (acnB, acnA), as in step 2 of module M00009.
12) Citrate => (3S)-Citryl-CoA. Reaction R01322. No gene is listed for this step.
13) (3S)-Citryl-CoA => Oxaloacetate + Acetyl-CoA. Reaction R00354. No gene is listed for this step.

Further reactions
* Acetyl-CoA => Malonyl-CoA. ATP + Acetyl-CoA + HCO3- <=> ADP + Orthophosphate + Malonyl-CoA (R00742, EC 6.4.1.2). Catalysed by acetyl-CoA carboxylase, biotin carboxylase subunit: accC_1 (NCTC11466_00287); acetyl-CoA carboxylase carboxyl transferase subunit alpha: accA (NCTC11466_03742); acetyl-CoA carboxylase carboxyl transferase subunit beta: accD_1 (NCTC11466_01269); acetyl-CoA carboxylase biotin carboxyl carrier protein: accB (NCTC11466_00288); acetyl-CoA/propionyl-CoA/long-chain acyl-CoA carboxylase, biotin carboxylase, biotin carboxyl carrier protein: accC_2 (NCTC11466_01217).
* 3-Hydroxypropionyl-CoA => Propenoyl-CoA. 3-Hydroxypropionyl-CoA <=> Propenoyl-CoA + H2O (R03045, EC 4.2.1.17). Catalysed by 3-hydroxyacyl-CoA dehydrogenase / enoyl-CoA hydratase / 3-hydroxybutyryl-CoA epimerase: fadJ (NCTC11466_01253); 3-hydroxyacyl-CoA dehydrogenase / enoyl-CoA hydratase / 3-hydroxybutyryl-CoA epimerase / enoyl-CoA isomerase: fadB (NCTC11466_04383).
* Propanoyl-CoA => (S)-Methylmalonyl-CoA. ATP + Propanoyl-CoA + HCO3- <=> ADP + Orthophosphate + (S)-Methylmalonyl-CoA (R01859, EC 6.4.1.3). Catalysed by acetyl-CoA/propionyl-CoA/long-chain acyl-CoA carboxylase, biotin carboxylase, biotin carboxyl carrier protein: accC_2.
* Crotonoyl-CoA <=> (S)-3-Hydroxybutanoyl-CoA. (S)-3-Hydroxybutanoyl-CoA <=> Crotonoyl-CoA + H2O (R03026, EC 4.2.1.17). Catalysed by 3-hydroxyacyl-CoA dehydrogenase / enoyl-CoA hydratase / 3-hydroxybutyryl-CoA epimerase: fadJ; 3-hydroxyacyl-CoA dehydrogenase / enoyl-CoA hydratase / 3-hydroxybutyryl-CoA epimerase / enoyl-CoA isomerase: fadB.
* (S)-3-Hydroxybutanoyl-CoA <=> Acetoacetyl-CoA. (S)-3-Hydroxybutanoyl-CoA + NAD+ <=> Acetoacetyl-CoA + NADH + H+ (R01975, EC 1.1.1.35). Catalysed by 3-hydroxyacyl-CoA dehydrogenase / enoyl-CoA hydratase / 3-hydroxybutyryl-CoA epimerase: fadJ; 3-hydroxyacyl-CoA dehydrogenase / enoyl-CoA hydratase / 3-hydroxybutyryl-CoA epimerase / enoyl-CoA isomerase: fadB.
* Hydrogen peroxide => Oxygen. 2 Hydrogen peroxide <=> Oxygen + 2 H2O (R00009, EC 1.11.1.6). Catalysed by catalase: katA_1 (NCTC11466_01330).
* Glycine => L-Serine. 5,10-Methylenetetrahydrofolate + Glycine + H2O <=> Tetrahydrofolate + L-Serine (R00945, EC 2.1.2.1). Catalysed by glycine hydroxymethyltransferase: glyA (NCTC11466_00950).
* (S)-Malate <=> Pyruvate. (S)-Malate + NAD+ <=> Pyruvate + CO2 + NADH + H+ (R00214, EC 1.1.1.38). Catalysed by malate dehydrogenase (oxaloacetate-decarboxylating): maeA (NCTC11466_02256).
* Acetate => Acetyl-CoA. ATP + Acetate + CoA <=> AMP + Diphosphate + Acetyl-CoA (R00235, EC 6.2.1.1). Catalysed by acetyl-CoA synthetase: acs (NCTC11466_04249).
* CO2 => Formate. CO2 + Hydrogen <=> Formate (R12754, EC 1.17.98.5). Catalysed by formate dehydrogenase (hydrogenase) / hydrogen-dependent carbon dioxide reductase: fdhF_2 (NCTC11466_02884), fdhF_3 (NCTC11466_04247), fdhF_4 (NCTC11466_04668).
* 10-Formyltetrahydrofolate => 5,10-Methenyltetrahydrofolate. 5,10-Methenyltetrahydrofolate + H2O <=> 10-Formyltetrahydrofolate + H+ (R01655, EC 3.5.4.9). Catalysed by methylenetetrahydrofolate dehydrogenase (NADP+) / methenyltetrahydrofolate cyclohydrolase: folD (NCTC11466_03342).
* 5,10-Methenyltetrahydrofolate => 5,10-Methylenetetrahydrofolate. 5,10-Methylenetetrahydrofolate + NADP+ <=> 5,10-Methenyltetrahydrofolate + NADPH (R01220, EC 1.5.1.5). Catalysed by methylenetetrahydrofolate dehydrogenase (NADP+) / methenyltetrahydrofolate cyclohydrolase: folD.
* 5,10-Methylenetetrahydrofolate => 5-Methyltetrahydrofolate. 5-Methyltetrahydrofolate + NAD+ <=> 5,10-Methylenetetrahydrofolate + NADH + H+ (R07168, EC 1.5.1.54). Catalysed by methylenetetrahydrofolate reductase (NADH): metF (NCTC11466_04483).
* 3-Oxopropanoate => Acetyl-CoA. 3-Oxopropanoate + CoA + NAD+ <=> Acetyl-CoA + CO2 + NADH + H+ (R00705, EC 1.2.1.18, 1.2.1.27). Catalysed by malonate-semialdehyde dehydrogenase (acetylating) / methylmalonate-semialdehyde dehydrogenase: mmsA_2 (NCTC11466_00554).
* 3-Oxopropanoate => Acetyl-CoA. 3-Oxopropanoate + CoA + NADP+ <=> Acetyl-CoA + CO2 + NADPH + H+ (R00706, EC 1.2.1.18). Catalysed by malonate-semialdehyde dehydrogenase (acetylating) / methylmalonate-semialdehyde dehydrogenase: mmsA_2.
* 2-Dehydro-3-deoxy-D-gluconate => 2-Dehydro-3-deoxy-6-phospho-D-gluconate. ATP + 2-Dehydro-3-deoxy-D-gluconate <=> ADP + 2-Dehydro-3-deoxy-6-phospho-D-gluconate (R01541, EC 2.7.1.45). Catalysed by 2-dehydro-3-deoxygluconokinase: ydjH_3 (NCTC11466_04688), ydjH_4 (NCTC11466_04724).
* D-arabino-Hex-3-ulose 6-phosphate <=> D-Fructose 6-phosphate (R05339, EC 5.3.1.27). Catalysed by 6-phospho-3-hexuloisomerase: hxlB (NCTC11466_04027).
* Oxaloacetate => Phosphoenolpyruvate. ATP + Oxaloacetate <=> ADP + Phosphoenolpyruvate + CO2 (R00341, EC 4.1.1.49). Catalysed by phosphoenolpyruvate carboxykinase (ATP): pckA (NCTC11466_00161).
* (S)-Malate <=> Pyruvate + CO2. (S)-Malate + NADP+ <=> Pyruvate + CO2 + NADPH + H+ (R00216, EC 1.1.1.40). Catalysed by malate dehydrogenase (oxaloacetate-decarboxylating)(NADP+): maeB (NCTC11466_01160).
* D-Ribose 5-phosphate <=> 5-Phospho-alpha-D-ribose 1-diphosphate. ATP + D-Ribose 5-phosphate <=> AMP + 5-Phospho-alpha-D-ribose 1-diphosphate (R01049, EC 2.7.6.1). Catalysed by ribose-phosphate pyrophosphokinase: prs (NCTC11466_01988).
* (Z)-But-2-ene-1,2,3-tricarboxylate <=> (2S,3R)-3-Hydroxybutane-1,2,3-tricarboxylate. (2S,3R)-3-Hydroxybutane-1,2,3-tricarboxylate <=> (Z)-But-2-ene-1,2,3-tricarboxylate + H2O (R04425, EC 4.2.1.99). Catalysed by aconitate hydratase 2 / 2-methylisocitrate dehydratase: acnB; aconitate hydratase A / 2-methylisocitrate dehydratase: acnA.
* (S)-3-Hydroxybutanoyl-CoA <=> Acetoacetyl-CoA. (S)-3-Hydroxybutanoyl-CoA + NADP+ <=> Acetoacetyl-CoA + NADPH + H+ (R01976, EC 1.1.1.157). Catalysed by 3-hydroxybutyryl-CoA dehydrogenase: fadB2 (NCTC11466_02007).
* 2-Oxoglutarate => Succinyl-CoA. 2-Oxoglutarate + CoA + NAD+ <=> Succinyl-CoA + CO2 + NADH + H+ (R08549, EC 1.2.1.105). Catalysed by 2-oxoglutarate dehydrogenase E1 component: sucA; dihydrolipoyl dehydrogenase: lpdA; 2-oxoglutarate dehydrogenase E2 component (dihydrolipoamide succinyltransferase): sucB.
* alpha-D-Glucose 6-phosphate <=> beta-D-Fructose 6-phosphate (R02740, EC 5.3.1.9). Catalysed by glucose-6-phosphate isomerase: pgi; glucose-6-phosphate isomerase, archaeal: NCTC11466_03884, NCTC11466_03885.
* L-Serine => Ammonia + Pyruvate. L-Serine <=> Pyruvate + Ammonia (R00220, EC 4.3.1.17, 4.3.1.19). Catalysed by L-serine dehydratase: sdaB (NCTC11466_00708), sdaA (NCTC11466_01817); threonine dehydratase: ilvA (NCTC11466_04453).
* Ammonia => Carbamoyl phosphate. ATP + Ammonia + HCO3- <=> ADP + Carbamoyl phosphate + H2O (R00150, EC 2.7.2.2). Catalysed by carbamate kinase: arcC1 (NCTC11466_00403).
* Formate => CO2. Formate + NAD+ <=> H+ + CO2 + NADH (R00519, EC 1.17.1.9). Catalysed by formate dehydrogenase iron-sulfur subunit: fdoH (NCTC11466_00048); formate dehydrogenase subunit gamma: fdoI (NCTC11466_00047).
* D-Gluconic acid => 6-Phospho-D-gluconate. ATP + D-Gluconic acid <=> ADP + 6-Phospho-D-gluconate (R01737, EC 2.7.1.12). Catalysed by gluconokinase: gntK (NCTC11466_00130).
* Formaldehyde => Formate. S-Formylglutathione + H2O <=> Formate + Glutathione (R00527, EC 3.1.2.12). Catalysed by S-formylglutathione hydrolase: yeiG (NCTC11466_01404).
* Formaldehyde => Formate. S-(Hydroxymethyl)glutathione + NAD+ <=> S-Formylglutathione + NADH + H+ (R06983, EC 1.1.1.284). Catalysed by S-(hydroxymethyl)glutathione dehydrogenase / alcohol dehydrogenase: frmA (NCTC11466_02379).

Modules complete in this genome
* Serine biosynthesis, glycerate-3P => serine (M00020)
* Cysteine biosynthesis, serine => cysteine (M00021)
* Citrate cycle, first carbon oxidation, oxaloacetate => 2-oxoglutarate (M00010)
* Citrate cycle, second carbon oxidation, 2-oxoglutarate => oxaloacetate (M00011)
* Glyoxylate cycle (M00012)
* Glycolysis, core module involving three-carbon compounds (M00002)
* Pentose phosphate pathway (Pentose phosphate cycle) (M00004)
* PRPP biosynthesis, ribose-5P => PRPP (M00005)
* Pentose phosphate pathway, oxidative phase, glucose-6P => ribulose-5P (M00006)
* Glycolysis (Embden-Meyerhof pathway), glucose => pyruvate (M00001)
* Pentose phosphate pathway, non-oxidative phase, fructose-6P => ribose-5P (M00007)
* Entner-Doudoroff pathway, glucose-6P => glyceraldehyde-3P + pyruvate (M00008)
* Citrate cycle (TCA cycle, Krebs cycle) (M00009)
* Glycine cleavage system (M00621)
* Phosphate acetyltransferase-acetate kinase pathway, acetyl-CoA => acetate (M00579)
* CAM (Crassulacean acid metabolism), dark (M00168)
* Pyruvate oxidation, pyruvate => acetyl-CoA (M00307)
